AGORA2 Enterococcus faecalis B1851: Fatty acid oxidation
Organism: Enterococcus faecalis B1851
3 reactions and 5 genes.

1. Acetyl Coenzyme A Carboxylase (ACCOAC), EC 6.4.1.2
   Acetyl-CoA + ATP + Bicarbonate -> ADP + proton + Malonyl-CoA + hydrogenphosphate  (cytosol)
   Genes: SO5_RS04175

2. Malonyl Coenzyme A-Acp Transacylase (MCOATA), EC 2.3.1.85
   acyl carrier protein + Malonyl-CoA <-> Coenzyme A + Malonyl-[acyl-carrier protein]  (cytosol)
   Genes: SO5_RS18095

3. Acetyl Coenzyme A Acp Transacylase (ACOATA), EC 2.3.1.38
   acyl carrier protein + Acetyl-CoA <-> Acetyl-ACP + Coenzyme A  (cytosol)
   Genes: SO5_RS18110 and (SO5_RS18085 or SO5_RS05965)

Genes: SO5_RS04175, SO5_RS18110, SO5_RS18085, SO5_RS05965, SO5_RS18095